Terpenoid backbone biosynthesis - Spirosoma sp. SC4-14
KEGG pathway spio00900
Organism: Spirosoma sp. SC4-14 (Prokaryotes > Bacteria > Bacteroidota > Spirosoma)
Projected from a reference pathway through KEGG orthologs, so not all of it need apply to this organism.
Only part of this genome's gene assignments is listed here.
Class: Metabolism > Metabolism of terpenoids and polyketides

## Reactions
- Isopentenyl diphosphate <=> Dimethylallyl diphosphate (R01123, EC 5.3.3.2). Catalysed by isopentenyl-diphosphate Delta-isomerase: idi (WBJ53_26750).
- 2-C-Methyl-D-erythritol 2,4-cyclodiphosphate => 1-Hydroxy-2-methyl-2-butenyl 4-diphosphate. 2-C-Methyl-D-erythritol 2,4-cyclodiphosphate + 2 Reduced ferredoxin <=> 1-Hydroxy-2-methyl-2-butenyl 4-diphosphate + H2O + 2 Oxidized ferredoxin (R08689, EC 1.17.7.1). Catalysed by (E)-4-hydroxy-3-methylbut-2-enyl-diphosphate synthase: ispG (WBJ53_22685).
- 2-C-Methyl-D-erythritol 2,4-cyclodiphosphate => 1-Hydroxy-2-methyl-2-butenyl 4-diphosphate. 1-Hydroxy-2-methyl-2-butenyl 4-diphosphate + H2O + Oxidized flavodoxin <=> 2-C-Methyl-D-erythritol 2,4-cyclodiphosphate + Reduced flavodoxin (R10859, EC 1.17.7.3). Catalysed by (E)-4-hydroxy-3-methylbut-2-enyl-diphosphate synthase: ispG.

## Modules complete in this genome
- C5 isoprenoid biosynthesis, non-mevalonate pathway (M00096)
